Pathway: Folate biosynthesis - Pseudomonas sp. SXM-1
KEGG pathway pssx00790
Organism: Pseudomonas sp. SXM-1 (Prokaryotes > Bacteria > other Gammaproteobacteria > Pseudomonas)
Derived from the reference map by orthology, which does not show that the pathway is active here.
Only part of this genome's gene assignments is listed here.
Class: Metabolism > Metabolism of cofactors and vitamins

PreQ1 biosynthesis, GTP => 7-Aminomethyl-7-deazaguanine (module M00988, complete in this genome):
1. GTP => Formamidopyrimidine nucleoside triphosphate. GTP + H2O <=> Formamidopyrimidine nucleoside triphosphate (R00428, EC 3.5.4.16). Catalysed by GTP cyclohydrolase IA: folE (DCC84_04855), folE (DCC84_09855); GTP cyclohydrolase IB: DCC84_33600.
2. Formamidopyrimidine nucleoside triphosphate => 2,5-Diaminopyrimidine nucleoside triphosphate. Formamidopyrimidine nucleoside triphosphate + H2O <=> 2,5-Diaminopyrimidine nucleoside triphosphate + Formate (R05046, EC 3.5.4.16). Catalysed by GTP cyclohydrolase IA: folE; GTP cyclohydrolase IB: DCC84_33600.
3. 2,5-Diaminopyrimidine nucleoside triphosphate <=> 2,5-Diamino-6-(5'-triphosphoryl-3',4'-trihydroxy-2'-oxopentyl)-amino-4-oxopyrimidine (R05048, EC 3.5.4.16). Catalysed by GTP cyclohydrolase IA: folE; GTP cyclohydrolase IB: DCC84_33600.
4. 2,5-Diamino-6-(5'-triphosphoryl-3',4'-trihydroxy-2'-oxopentyl)-amino-4-oxopyrimidine => 7,8-Dihydroneopterin 3'-triphosphate. 7,8-Dihydroneopterin 3'-triphosphate + H2O <=> 2,5-Diamino-6-(5'-triphosphoryl-3',4'-trihydroxy-2'-oxopentyl)-amino-4-oxopyrimidine (R04639, EC 3.5.4.16). Catalysed by GTP cyclohydrolase IA: folE; GTP cyclohydrolase IB: DCC84_33600.
5. 7,8-Dihydroneopterin 3'-triphosphate => 6-Carboxy-5,6,7,8-tetrahydropterin. 7,8-Dihydroneopterin 3'-triphosphate + H2O <=> 6-Carboxy-5,6,7,8-tetrahydropterin + Acetaldehyde + Triphosphate (R09959, EC 4.1.2.50). Catalysed by 6-pyruvoyltetrahydropterin/6-carboxytetrahydropterin synthase: queD (DCC84_21710).
6. 6-Carboxy-5,6,7,8-tetrahydropterin => 7-Carboxy-7-carbaguanine. 6-Carboxy-5,6,7,8-tetrahydropterin <=> 7-Carboxy-7-carbaguanine + Ammonia (R10002, EC 4.3.99.3). Catalysed by 7-carboxy-7-deazaguanine synthase: queE (DCC84_26900).
7. 7-Carboxy-7-carbaguanine => 7-Cyano-7-carbaguanine. 2 ATP + Ammonia + 7-Carboxy-7-carbaguanine <=> 2 AMP + 2 Diphosphate + 7-Cyano-7-carbaguanine (R09978, EC 6.3.4.20). Catalysed by 7-cyano-7-deazaguanine synthase: queC (DCC84_26895), queC (DCC84_28025).
8. 7-Cyano-7-carbaguanine => 7-Aminomethyl-7-carbaguanine. 7-Aminomethyl-7-carbaguanine + 2 NADP+ <=> 7-Cyano-7-carbaguanine + 2 NADPH + 2 H+ (R07605, EC 1.7.1.13). Catalysed by 7-cyano-7-deazaguanine reductase: queF (DCC84_08865).

Tetrahydrofolate biosynthesis, GTP => THF (module M00126, partly present):
1. GTP => Formamidopyrimidine nucleoside triphosphate. Reaction R00428 (folE, DCC84_33600), as in step 1 of module M00988.
2. Formamidopyrimidine nucleoside triphosphate => 2,5-Diaminopyrimidine nucleoside triphosphate. Reaction R05046 (folE, DCC84_33600), as in step 2 of module M00988.
3. 2,5-Diaminopyrimidine nucleoside triphosphate => 2,5-Diamino-6-(5'-triphosphoryl-3',4'-trihydroxy-2'-oxopentyl)-amino-4-oxopyrimidine. Reaction R05048 (folE, DCC84_33600), as in step 3 of module M00988.
4. 2,5-Diamino-6-(5'-triphosphoryl-3',4'-trihydroxy-2'-oxopentyl)-amino-4-oxopyrimidine => 7,8-Dihydroneopterin 3'-triphosphate. Reaction R04639 (folE, DCC84_33600), as in step 4 of module M00988.
5. 7,8-Dihydroneopterin 3'-triphosphate => Dihydroneopterin phosphate. Reaction R04638.
6. Dihydroneopterin phosphate => 7,8-Dihydroneopterin. Reaction R04621.
* Alternative to steps 5-6: 7,8-Dihydroneopterin 3'-triphosphate => 7,8-Dihydroneopterin. 7,8-Dihydroneopterin 3'-triphosphate + 3 H2O <=> 7,8-Dihydroneopterin + 3 Orthophosphate (R04620, EC 3.1.3.1). Catalysed by alkaline phosphatase D: DCC84_24105.
7. 7,8-Dihydroneopterin => 6-(Hydroxymethyl)-7,8-dihydropterin. 7,8-Dihydroneopterin <=> Glycolaldehyde + 6-(Hydroxymethyl)-7,8-dihydropterin (R03504, EC 4.1.2.25). Catalysed by 7,8-dihydroneopterin aldolase/epimerase/oxygenase: folB (DCC84_30955).
8. 6-(Hydroxymethyl)-7,8-dihydropterin => 6-Hydroxymethyl-7,8-dihydropterin diphosphate. ATP + 6-(Hydroxymethyl)-7,8-dihydropterin <=> AMP + 6-Hydroxymethyl-7,8-dihydropterin diphosphate (R03503, EC 2.7.6.3). Catalysed by 2-amino-4-hydroxy-6-hydroxymethyldihydropteridine diphosphokinase: folK (DCC84_04180), folK (DCC84_30950).
9. From the product of step 7: 6-(Hydroxymethyl)-7,8-dihydropterin => Dihydropteroate. 6-(Hydroxymethyl)-7,8-dihydropterin + 4-Aminobenzoate <=> Dihydropteroate + H2O (R03066, EC 2.5.1.15). Catalysed by dihydropteroate synthase: folP (DCC84_04075).
10. From the product of step 8: 6-Hydroxymethyl-7,8-dihydropterin diphosphate => Dihydropteroate. 6-Hydroxymethyl-7,8-dihydropterin diphosphate + 4-Aminobenzoate <=> Diphosphate + Dihydropteroate (R03067, EC 2.5.1.15). Catalysed by dihydropteroate synthase: folP.
11. Dihydropteroate => Dihydrofolate. Reaction R02237.
12. Dihydrofolate <=> Tetrahydrofolate. Tetrahydrofolate + NAD+ <=> Dihydrofolate + NADH + H+ (R00936, EC 1.5.1.3). Catalysed by dihydromonapterin reductase / dihydrofolate reductase: folM (DCC84_04860). Alternatively: Tetrahydrofolate + NADP+ <=> Dihydrofolate + NADPH + H+ (R00939, EC 1.5.1.3). Catalysed by dihydromonapterin reductase / dihydrofolate reductase: folM.

Further reactions:
* GTP => 2,5-Diamino-6-(5-phospho-D-ribosylamino)pyrimidin-4(3H)-one. GTP + 4 H2O <=> Formate + 2,5-Diamino-6-(5-phospho-D-ribosylamino)pyrimidin-4(3H)-one + 2 Orthophosphate (R00425, EC 3.5.4.25). Catalysed by GTP cyclohydrolase II: ribA (DCC84_30255).
* 7,8-Dihydroneopterin 3'-triphosphate => 6-Pyruvoyltetrahydropterin. 7,8-Dihydroneopterin 3'-triphosphate <=> 6-Pyruvoyltetrahydropterin + Triphosphate (R04286, EC 4.2.3.12). Catalysed by 6-pyruvoyltetrahydropterin/6-carboxytetrahydropterin synthase: queD.
* (8S)-3',8-Cyclo-7,8-dihydroguanosine 5'-triphosphate => Precursor Z. (8S)-3',8-Cyclo-7,8-dihydroguanosine 5'-triphosphate + H2O <=> Precursor Z + Diphosphate (R11372, EC 4.6.1.17). Catalysed by cyclic pyranopterin monophosphate synthase: moaC (DCC84_28235).
* Precursor Z => Molybdopterin. Precursor Z + 2 Thiocarboxy-[sulfur-carrier protein] <=> Molybdopterin + 2 Sulfur-carrier protein (R09395, EC 2.8.1.12). Catalysed by molybdopterin synthase catalytic subunit: moaE (DCC84_28225).
* Molybdopterin => Adenylated molybdopterin. ATP + Molybdopterin <=> Diphosphate + Adenylated molybdopterin (R09726, EC 2.7.7.75). Catalysed by molybdopterin adenylyltransferase: moaB (DCC84_09710).
* 7,8-Dihydroneopterin 3'-triphosphate <=> 7,8-Dihydromonapterin 3'-triphosphate (R11082, EC 5.1.99.7). Catalysed by D-erythro-7,8-dihydroneopterin triphosphate epimerase: folX (DCC84_04850).
* 7,8-Dihydroneopterin => 7,8-Dihydroxanthopterin. 7,8-Dihydroneopterin + Oxygen <=> 7,8-Dihydroxanthopterin + Formate + Glycolaldehyde (R11037, EC 1.13.11.81). Catalysed by 7,8-dihydroneopterin aldolase/epimerase/oxygenase: folB.
* 7,8-Dihydroneopterin <=> 7,8-Dihydromonapterin (R11073, EC 5.1.99.8). Catalysed by 7,8-dihydroneopterin aldolase/epimerase/oxygenase: folB.
* 7,8-Dihydromonapterin => 5,6,7,8-Tetrahydromonapterin. 5,6,7,8-Tetrahydromonapterin + NADP+ <=> 7,8-Dihydromonapterin + NADPH + H+ (R11019, EC 1.5.1.50). Catalysed by dihydromonapterin reductase / dihydrofolate reductase: folM.
* Chorismate => 4-Amino-4-deoxychorismate. Chorismate + L-Glutamine <=> 4-Amino-4-deoxychorismate + L-Glutamate (R01716, EC 2.6.1.85). Catalysed by para-aminobenzoate synthetase component I: pabB (DCC84_08195).
* 4-Amino-4-deoxychorismate => 4-Aminobenzoate. 4-Amino-4-deoxychorismate <=> 4-Aminobenzoate + Pyruvate (R05553, EC 4.1.3.38). Catalysed by 4-amino-4-deoxychorismate lyase: pabC (DCC84_25575).

Modules complete in this genome:
* PreQ1 biosynthesis, GTP => 7-Aminomethyl-7-deazaguanine (M00988)
